KBase model GCF_000008365.1: Glycine, serine and threonine metabolism
Organism: Mycoplasma mobile 163K
8 reactions and 3 genes.
The model file names no subsystems; reactions are grouped by the subsystem or pathway that their identifiers have in BiGG, VMH, KEGG or MetaCyc, so a group may be only a fragment of its pathway.

1. 5,10-Methylenetetrahydrofolate:glycine hydroxymethyltransferase, EC 2.1.2.1
   H2O + Glycine + 5-10-Methylenetetrahydrofolate ⇌ L-Serine + Tetrahydrofolate  (cytosol)
   Genes: MMOB_RS02580
   KEGG R00945

2. L-Threonine:NAD+ oxidoreductase, EC 1.1.1.103
   NAD + L-Threonine ⇌ NADH + H+ + L-2-Amino-acetoacetate  (cytosol)
   Genes: MMOB_RS03145
   KEGG R01465

3. Acetyl-CoA:glycine C-acetyltransferase, EC 2.3.1.29
   Acetyl-CoA + Glycine ⇌ CoA + L-2-Amino-acetoacetate  (cytosol)
   Genes: MMOB_RS03140
   KEGG R00371

4. L-serine ammonia-lyase, EC 4.2.1.13, 4.3.1.17, 4.3.1.19
   NH3 + Pyruvate → L-Serine  (cytosol)
   KEGG R00220

5. ATP:L-aspartate 4-phosphotransferase, EC 2.7.2.4
   ATP + L-Aspartate → ADP + 4-Phospho-L-aspartate  (cytosol)
   KEGG R00480

6. L-Aspartate-4-semialdehyde:NADP+ oxidoreductase (phosphorylating), EC 1.2.1.11
   NADPH + H+ + 4-Phospho-L-aspartate → NADP + Phosphate + L-Aspartate4-semialdehyde  (cytosol)
   KEGG R02291

7. Succinyl-CoA:glycine C-succinyl-transferase(decarboxylating), EC 2.3.1.37
   Glycine + H+ + Succinyl-CoA → CoA + CO2 + 5-Aminolevulinate  (cytosol)
   KEGG R00830

8. L-threonine ammonia-lyase (2-oxobutanoate-forming), EC 4.3.1.19
   L-Threonine → NH3 + 2-Oxobutyrate  (cytosol)
   KEGG R00996